# Metabolic pathways - Pseudorhizobium flavum (part 6 of 8)
KEGG pathway rfv01100
Organism: Pseudorhizobium flavum (Prokaryotes > Bacteria > Alphaproteobacteria > Pseudorhizobium)
Genes are placed on KEGG's reference pathway by orthology. The organism may not use every step.
Only part of this genome's gene assignments is listed here.

Further reactions:
- (R)-3-Hydroxybutanoyl-CoA <=> Poly-beta-hydroxybutyrate. n (R)-3-Hydroxybutanoyl-CoA <=> Poly-beta-hydroxybutyrate + n CoA (R04254, EC 2.3.1.304). Catalysed by poly[(R)-3-hydroxyalkanoate] polymerase subunit PhaC: RFYW14_02098.
- Poly-beta-hydroxybutyrate <=> (R)-3-((R)-3-Hydroxybutanoyloxy)butanoate. Poly-beta-hydroxybutyrate + H2O <=> Poly[(R)-3-hydroxybutanoate]x + (R)-3-((R)-3-Hydroxybutanoyloxy)butanoate (R05118, EC 3.1.1.75). Catalysed by poly(3-hydroxybutyrate) depolymerase: RFYW14_03729.
- 3-Oxopropanoate <=> beta-Alanine. L-Alanine + 3-Oxopropanoate <=> Pyruvate + beta-Alanine (R00907, EC 2.6.1.18). Catalysed by beta-alanine--pyruvate transaminase: RFYW14_02435.
- Propanoyl-CoA <=> Propanoyl phosphate. Propanoyl-CoA + Orthophosphate <=> Propanoyl phosphate + CoA (R00921, EC 2.3.1.8). Catalysed by phosphate acetyltransferase: RFYW14_04084.
- Methylmalonate <=> (R)-Methylmalonyl-CoA. Methylmalonate + CoA + ATP <=> (R)-Methylmalonyl-CoA + AMP + Diphosphate (R03383, EC 6.2.1.-). Catalysed by malonyl-CoA/methylmalonyl-CoA synthetase: RFYW14_03664.
- Propanoyl-CoA <=> Enzyme N6-(S-propyldihydrolipoyl)lysine. Propanoyl-CoA + Enzyme N6-(dihydrolipoyl)lysine <=> CoA + Enzyme N6-(S-propyldihydrolipoyl)lysine (R10998, EC 2.3.1.168). Catalysed by 2-oxoisovalerate dehydrogenase E2 component (dihydrolipoyl transacylase): RFYW14_02639.
- 2,5-Dichloro-4-oxohex-2-enedioate <=> 2,5-Dichloro-carboxymethylenebut-2-en-4-olide. 2,5-Dichloro-carboxymethylenebut-2-en-4-olide + H2O <=> 2,5-Dichloro-4-oxohex-2-enedioate (R06835, EC 3.1.1.45). Catalysed by carboxymethylenebutenolidase: RFYW14_00685.
- L-Glutamate <=> L-Glutamine. L-Glutamine + H2O <=> L-Glutamate + Ammonia (R00256, EC 3.5.1.2, 6.3.5.5). Catalysed by glutaminase: RFYW14_00022, RFYW14_01076; carbamoyl-phosphate synthase large subunit: RFYW14_02324; carbamoyl-phosphate synthase small subunit: RFYW14_02320; phosphoribosylformylglycinamidine synthase subunit PurQ / glutaminase: RFYW14_01956.
- L-Glutamate <=> D-Glutamate (R00260, EC 5.1.1.3). Catalysed by glutamate racemase: RFYW14_02108.
- 2-Oxoglutarate <=> L-Glutamate. 2 L-Glutamate + NADP+ <=> L-Glutamine + 2-Oxoglutarate + NADPH + H+ (R00114, EC 1.4.1.13). Catalysed by glutamate synthase (NADPH) large chain: RFYW14_02825; glutamate synthase (NADPH) small chain: gltD.
- L-Glutamate <=> (S)-1-Pyrroline-5-carboxylate. (S)-1-Pyrroline-5-carboxylate + NAD+ + 2 H2O <=> L-Glutamate + NADH + H+ (R00707, EC 1.2.1.88). Catalysed by RHH-type transcriptional regulator, proline utilization regulon repressor / proline dehydrogenase / delta 1-pyrroline-5-carboxylate dehydrogenase: putA.
- 2-Oxoglutarate <=> L-Glutamate. L-Glutamate + NAD+ + H2O <=> 2-Oxoglutarate + Ammonia + NADH + H+ (R00243, EC 1.4.1.2). Catalysed by glutamate dehydrogenase: RFYW14_03686.
- Glyoxylate <=> Glycolate. Glycolate + NADP+ <=> Glyoxylate + NADPH + H+ (R00465, EC 1.1.1.79). Catalysed by glyoxylate/hydroxypyruvate reductase: RFYW14_00113.
- (4R)-4-Hydroxy-2-oxoglutarate <=> L-erythro-4-Hydroxyglutamate. L-erythro-4-Hydroxyglutamate + 2-Oxoglutarate <=> (4R)-4-Hydroxy-2-oxoglutarate + L-Glutamate (R05052, EC 2.6.1.1). Catalysed by aspartate aminotransferase: RFYW14_02344.
- L-erythro-4-Hydroxyglutamate <=> L-1-Pyrroline-3-hydroxy-5-carboxylate. L-1-Pyrroline-3-hydroxy-5-carboxylate + NAD+ + 2 H2O <=> L-erythro-4-Hydroxyglutamate + NADH + H+ (R04444, EC 1.2.1.88). Catalysed by RHH-type transcriptional regulator, proline utilization regulon repressor / proline dehydrogenase / delta 1-pyrroline-5-carboxylate dehydrogenase: putA.
- L-erythro-4-Hydroxyglutamate <=> L-1-Pyrroline-3-hydroxy-5-carboxylate. L-1-Pyrroline-3-hydroxy-5-carboxylate + NADP+ + 2 H2O <=> L-erythro-4-Hydroxyglutamate + NADPH + H+ (R04445, EC 1.2.1.88). Catalysed by RHH-type transcriptional regulator, proline utilization regulon repressor / proline dehydrogenase / delta 1-pyrroline-5-carboxylate dehydrogenase: putA.
- L-erythro-4-Hydroxyglutamate <=> L-4-Hydroxyglutamate semialdehyde. L-erythro-4-Hydroxyglutamate + NADH + H+ <=> L-4-Hydroxyglutamate semialdehyde + NAD+ + H2O (R05051, EC 1.2.1.88). Catalysed by RHH-type transcriptional regulator, proline utilization regulon repressor / proline dehydrogenase / delta 1-pyrroline-5-carboxylate dehydrogenase: putA.
- (4R)-4-Hydroxy-2-oxoglutarate <=> L-erythro-4-Hydroxyglutamate. D-Aspartate + (4R)-4-Hydroxy-2-oxoglutarate <=> Oxaloacetate + L-erythro-4-Hydroxyglutamate (R05053, EC 2.6.1.21). Catalysed by D-alanine transaminase: RFYW14_01693.
- Glyoxylate <=> Glycolate. Glycolate + Acceptor <=> Glyoxylate + Reduced acceptor (R00476, EC 1.1.99.14). Catalysed by glycolate dehydrogenase FAD-linked subunit: RFYW14_00695, RFYW14_04556; glycolate dehydrogenase FAD-binding subunit: RFYW14_00696, RFYW14_04555; glycolate dehydrogenase iron-sulfur subunit: RFYW14_00697, RFYW14_04554.
- Pyridoxine <=> Pyridoxine phosphate. ATP + Pyridoxine <=> ADP + Pyridoxine phosphate (R01909, EC 2.7.1.35). Catalysed by pyridoxine kinase: RFYW14_03685.
- Glycine <=> L-Threonine. L-Threonine <=> Glycine + Acetaldehyde (R00751, EC 4.1.2.48). Catalysed by threonine aldolase: RFYW14_02826.
- Ammonia <=> Carbamoyl phosphate. ATP + Ammonia + HCO3- <=> ADP + Carbamoyl phosphate + H2O (R00150, EC 2.7.2.2). Catalysed by carbamate kinase: arcC_1 (RFYW14_04095), arcC_2 (RFYW14_04356).
- L-Aspartate <=> D-Aspartate (R00491, EC 5.1.1.13). Catalysed by aspartate racemase: RFYW14_02164.
- Pyruvate <=> (S)-Lactate. (S)-Lactate + 2 Ferricytochrome c <=> Pyruvate + 2 Ferrocytochrome c + 2 H+ (R00196, EC 1.1.2.3). Catalysed by L-lactate dehydrogenase (cytochrome): lldD (RFYW14_02506).
- Acetate <=> Acetyl adenylate. ATP + Acetate <=> Diphosphate + Acetyl adenylate (R00316, EC 6.2.1.1). Catalysed by acetyl-CoA synthetase: RFYW14_03293, RFYW14_03695, RFYW14_04211.
- Acetyl adenylate <=> Acetyl-CoA. Acetyl adenylate + CoA <=> AMP + Acetyl-CoA (R00236, EC 6.2.1.1). Catalysed by acetyl-CoA synthetase: RFYW14_03293, RFYW14_03695, RFYW14_04211.
- Acetaldehyde <=> Acetate. Acetaldehyde + NAD+ + H2O <=> Acetate + NADH + H+ (R00710, EC 1.2.1.3). Catalysed by aldehyde dehydrogenase (NAD+): RFYW14_01720, RFYW14_02488, RFYW14_02620.
- Methylphosphonate <=> alpha-D-Ribose 1-methylphosphonate 5-triphosphate. ATP + Methylphosphonate <=> alpha-D-Ribose 1-methylphosphonate 5-triphosphate + Adenine (R10185, EC 2.7.8.37). Catalysed by alpha-D-ribose 1-methylphosphonate 5-triphosphate synthase subunit PhnL: RFYW14_00095; alpha-D-ribose 1-methylphosphonate 5-triphosphate synthase subunit PhnI: RFYW14_00099; alpha-D-ribose 1-methylphosphonate 5-triphosphate synthase subunit PhnH: RFYW14_00100; alpha-D-ribose 1-methylphosphonate 5-triphosphate synthase subunit PhnG: RFYW14_00101.
- alpha-D-Ribose 1-methylphosphonate 5-triphosphate <=> alpha-D-Ribose 1-methylphosphonate 5-phosphate. alpha-D-Ribose 1-methylphosphonate 5-triphosphate + H2O <=> alpha-D-Ribose 1-methylphosphonate 5-phosphate + Diphosphate (R10186, EC 3.6.1.63). Catalysed by alpha-D-ribose 1-methylphosphonate 5-triphosphate diphosphatase: RFYW14_00092.
- alpha-D-Ribose 1-methylphosphonate 5-phosphate <=> alpha-D-Ribose 1,2-cyclic phosphate 5-phosphate. alpha-D-Ribose 1-methylphosphonate 5-phosphate + S-Adenosyl-L-methionine + Reduced acceptor <=> alpha-D-Ribose 1,2-cyclic phosphate 5-phosphate + Methane + L-Methionine + 5'-Deoxyadenosine + Acceptor (R10204, EC 4.7.1.1). Catalysed by alpha-D-ribose 1-methylphosphonate 5-phosphate C-P lyase: RFYW14_00097.
- alpha-D-Ribose 1,2-cyclic phosphate 5-phosphate <=> D-Ribose 1,5-bisphosphate. alpha-D-Ribose 1,2-cyclic phosphate 5-phosphate + H2O <=> D-Ribose 1,5-bisphosphate (R10205, EC 3.1.4.55). Catalysed by phosphoribosyl 1,2-cyclic phosphate phosphodiesterase: RFYW14_01847.
- D-Ribose 1,5-bisphosphate <=> 5-Phospho-alpha-D-ribose 1-diphosphate. D-Ribose 1,5-bisphosphate + ATP <=> 5-Phospho-alpha-D-ribose 1-diphosphate + ADP (R06836, EC 2.7.4.23). Catalysed by ribose 1,5-bisphosphokinase: RFYW14_00091.
- Pyruvate <=> (R)-Lactate. (R)-Lactate + 2 Ferricytochrome c <=> Pyruvate + 2 Ferrocytochrome c + 2 H+ (R00197, EC 1.1.2.4). Catalysed by D-lactate dehydrogenase (cytochrome): RFYW14_02190.
- Acetyl phosphate <=> Acetate. Acetyl phosphate + H2O <=> Acetate + Orthophosphate (R00317, EC 3.6.1.7). Catalysed by acylphosphatase: RFYW14_01059.
- Pyruvate <=> Acetyl-CoA. Pyruvate + CoA + NAD+ <=> Acetyl-CoA + CO2 + NADH + H+ (R00209, EC 1.2.1.104). Catalysed by pyruvate dehydrogenase E1 component subunit alpha: RFYW14_01675; pyruvate dehydrogenase E1 component subunit beta: RFYW14_01676; dihydrolipoyl dehydrogenase: RFYW14_01680, RFYW14_02638, RFYW14_03378; pyruvate dehydrogenase E2 component (dihydrolipoyllysine-residue acetyltransferase): RFYW14_01677.
- Pyruvate <=> (R)-Lactate. (R)-Lactate + NAD+ <=> Pyruvate + NADH + H+ (R00704, EC 1.1.1.28). Catalysed by D-lactate dehydrogenase (quinone): RFYW14_03901; D-lactate dehydrogenase: RFYW14_02486, RFYW14_04374.
- Pyruvate <=> L-Cysteine. L-Cysteine + H2O <=> Hydrogen sulfide + Pyruvate + Ammonia (R00782, EC 4.4.1.13). Catalysed by cysteine-S-conjugate beta-lyase: RFYW14_02127.
- L-Cystine <=> Thiocysteine. L-Cystine + H2O <=> Pyruvate + Ammonia + Thiocysteine (R02408, EC 4.4.1.13). Catalysed by cysteine-S-conjugate beta-lyase: RFYW14_02127.
- L-Cysteate <=> 3-Sulfopyruvate. L-Cysteate + 2-Oxoglutarate <=> 3-Sulfopyruvate + L-Glutamate (R02433, EC 2.6.1.1). Catalysed by aspartate aminotransferase: RFYW14_02344.
- Pyruvate <=> D-Alanine. D-Alanine + 2-Oxoglutarate <=> Pyruvate + D-Glutamate (R01148, EC 2.6.1.21). Catalysed by D-alanine transaminase: RFYW14_01693.
- D-Alanine <=> D-Alanyl-D-alanine. ATP + 2 D-Alanine <=> ADP + Orthophosphate + D-Alanyl-D-alanine (R01150, EC 6.3.2.4). Catalysed by D-alanine-D-alanine ligase: RFYW14_02223.
- Pyruvate <=> D-Alanine. D-Amino acid + Pyruvate <=> 2-Oxo acid + D-Alanine (R01344, EC 2.6.1.21). Catalysed by D-alanine transaminase: RFYW14_01693.
- Pyruvate <=> Mercaptopyruvate. Mercaptopyruvate + Thioredoxin <=> Hydrogen sulfide + Pyruvate + Thioredoxin disulfide (R03105, EC 2.8.1.2). Catalysed by thiosulfate/3-mercaptopyruvate sulfurtransferase: RFYW14_01604.
- 3-Sulfinylpyruvate <=> 3-Sulfino-L-alanine. 3-Sulfino-L-alanine + 2-Oxoglutarate <=> 3-Sulfinylpyruvate + L-Glutamate (R02619, EC 2.6.1.1). Catalysed by aspartate aminotransferase: RFYW14_02344.
- L-Cysteine + [Enzyme]-cysteine <=> [Enzyme]-S-sulfanylcysteine. [Enzyme]-cysteine + L-Cysteine <=> [Enzyme]-S-sulfanylcysteine + L-Alanine (R07460, EC 2.8.1.7). Catalysed by cysteine desulfurase: RFYW14_01932.
- Pyruvate <=> (R)-Lactate. (R)-Lactate + Quinone <=> Pyruvate + Hydroquinone (R11591, EC 1.1.5.12). Catalysed by D-lactate dehydrogenase (quinone): RFYW14_03901.
- Mercaptopyruvate <=> L-Cysteine. L-Cysteine + 2-Oxoglutarate <=> Mercaptopyruvate + Glutamate (R00896, EC 2.6.1.1). Catalysed by aspartate aminotransferase: RFYW14_02344.
- Phosphoenolpyruvate <=> Pyruvate. Nucleoside triphosphate + Pyruvate <=> NDP + Phosphoenolpyruvate (R02320, EC 2.7.1.40). Catalysed by pyruvate kinase: RFYW14_02761.
- Glyoxylate <=> Glycolate. Glycolate + NAD+ <=> Glyoxylate + NADH + H+ (R00717, EC 1.1.1.26). Catalysed by glyoxylate reductase: RFYW14_00070.
- 2-Oxoglutarate <=> Succinyl-CoA. 2-Oxoglutarate + CoA + NAD+ <=> Succinyl-CoA + CO2 + NADH + H+ (R08549, EC 1.2.1.105). Catalysed by 2-oxoglutarate dehydrogenase E1 component: RFYW14_03382; dihydrolipoyl dehydrogenase: RFYW14_01680, RFYW14_02638, RFYW14_03378; 2-oxoglutarate dehydrogenase E2 component (dihydrolipoamide succinyltransferase): RFYW14_03381.
- D-Glutamate <=> D-Glutamine. D-Glutamine + H2O <=> D-Glutamate + Ammonia (R01579, EC 3.5.1.2). Catalysed by glutaminase: RFYW14_00022, RFYW14_01076; phosphoribosylformylglycinamidine synthase subunit PurQ / glutaminase: RFYW14_01956.
- Long-chain acyl-[acyl-carrier protein] <=> 5'-Methylthioadenosine. Acyl-[acyl-carrier protein] + S-Adenosyl-L-methionine <=> Acyl-carrier protein + 5'-Methylthioadenosine + N-Acyl-L-homoserine lactone (R08940, EC 2.3.1.184). Catalysed by acyl homoserine lactone synthase: RFYW14_04144, RFYW14_04521.
- Succinate semialdehyde <=> 2,4-Dihydroxyhept-2-enedioate. Succinate semialdehyde + Pyruvate <=> 2,4-Dihydroxyhept-2-enedioate (R01647, EC 4.1.2.52). Catalysed by 4-hydroxy-2-oxoheptanedioate aldolase: RFYW14_01156.
- 4-Hydroxybutanoic acid <=> Succinate semialdehyde. 4-Hydroxybutanoic acid + NAD+ <=> Succinate semialdehyde + NADH + H+ (R01644, EC 1.1.1.61). Catalysed by 4-hydroxybutyrate dehydrogenase: RFYW14_00857, RFYW14_03906.
- 2-Hydroxy-6-oxoocta-2,4,7-trienoate <=> 3-Vinylcatechol. 3-Vinylcatechol + Oxygen <=> 2-Hydroxy-6-oxoocta-2,4,7-trienoate (R05404, EC 1.13.11.2). Catalysed by catechol 2,3-dioxygenase: RFYW14_01014.
- 2-Methylpropanoyl-CoA <=> 2-Methylprop-2-enoyl-CoA. 2-Methylpropanoyl-CoA + Acceptor <=> 2-Methylprop-2-enoyl-CoA + Reduced acceptor (R02661, EC 1.3.8.1, 1.3.8.7). Catalysed by butyryl-CoA dehydrogenase: RFYW14_04499; acyl-CoA dehydrogenase: RFYW14_00017, RFYW14_04030, RFYW14_04031.
- 2-Methylprop-2-enoyl-CoA <=> (S)-3-Hydroxyisobutyryl-CoA. 2-Methylprop-2-enoyl-CoA + H2O <=> (S)-3-Hydroxyisobutyryl-CoA (R04224, EC 4.2.1.17). Catalysed by enoyl-CoA hydratase: RFYW14_00278; 3-hydroxyacyl-CoA dehydrogenase / enoyl-CoA hydratase / 3-hydroxybutyryl-CoA epimerase: RFYW14_00399.
- (S)-3-Hydroxyisobutyrate <=> (S)-Methylmalonate semialdehyde. (S)-3-Hydroxyisobutyrate + NAD+ <=> (S)-Methylmalonate semialdehyde + NADH + H+ (R05066, EC 1.1.1.31). Catalysed by 3-hydroxyisobutyrate dehydrogenase: RFYW14_01747, RFYW14_03050.
- (S)-Methylmalonate semialdehyde <=> Propanoyl-CoA. (S)-Methylmalonate semialdehyde + CoA + NAD+ <=> Propanoyl-CoA + CO2 + NADH + H+ (R00935, EC 1.2.1.27). Catalysed by malonate-semialdehyde dehydrogenase (acetylating) / methylmalonate-semialdehyde dehydrogenase: RFYW14_00568.
- (S)-Methylmalonate semialdehyde <=> Methylmalonate. (S)-Methylmalonate semialdehyde + NAD+ + H2O <=> Methylmalonate + NADH + H+ (R03869, EC 1.2.1.3). Catalysed by aldehyde dehydrogenase (NAD+): RFYW14_01720, RFYW14_02488, RFYW14_02620.
- (S)-Methylmalonate semialdehyde <=> L-3-Aminoisobutanoate. L-Alanine + (S)-Methylmalonate semialdehyde <=> Pyruvate + L-3-Aminoisobutanoate (R04187, EC 2.6.1.18). Catalysed by beta-alanine--pyruvate transaminase: RFYW14_02435.
- 2-Methylpropanoyl-CoA <=> [Dihydrolipoyllysine-residue (2-methylpropanoyl)transferase] S-(2-methylpropanoyl)dihydrolipoyllysine. 2-Methylpropanoyl-CoA + Enzyme N6-(dihydrolipoyl)lysine <=> CoA + [Dihydrolipoyllysine-residue (2-methylpropanoyl)transferase] S-(2-methylpropanoyl)dihydrolipoyllysine (R02662, EC 2.3.1.168). Catalysed by 2-oxoisovalerate dehydrogenase E2 component (dihydrolipoyl transacylase): RFYW14_02639.
- Phosphatidylcholine <=> Phosphatidate. Phosphatidylcholine + H2O <=> Phosphatidate + Choline (R01310, EC 3.1.4.4). Catalysed by phospholipase D1/2: RFYW14_00987, RFYW14_03036.
- D-Phenylalanine <=> Phenylpyruvate. D-Phenylalanine + H2O + Quinone <=> Phenylpyruvate + Ammonia + Hydroquinone (R01374, EC 1.4.5.1). Catalysed by D-amino-acid dehydrogenase: RFYW14_04191, RFYW14_04201.
- D-Phenylalanine <=> Phenylpyruvate. D-Phenylalanine + 2-Oxoglutarate <=> Phenylpyruvate + D-Glutamate (R01582, EC 2.6.1.21). Catalysed by D-alanine transaminase: RFYW14_01693.
- 3-Fumarylpyruvate <=> Fumarate + Pyruvate. 3-Fumarylpyruvate + H2O <=> Fumarate + Pyruvate (R01085, EC 3.7.1.20). Catalysed by fumarylpyruvate hydrolase: RFYW14_03349.
- Mandelonitrile <=> Prunasin. Prunasin + H2O <=> Mandelonitrile + D-Glucose (R02558, EC 3.2.1.21). Catalysed by beta-glucosidase: RFYW14_02901.
- Prunasin <=> Amygdalin. Prunasin + D-Glucose <=> Amygdalin + H2O (R02985, EC 3.2.1.21). Catalysed by beta-glucosidase: RFYW14_02901.
- Quercetin <=> Isoquercitrin. Isoquercitrin + H2O <=> Quercetin + beta-D-Glucose (R13065, EC 3.2.1.21). Catalysed by beta-glucosidase: RFYW14_02901.
- Ferulate <=> Feruloyl-CoA. Ferulate + CoA + ATP <=> Feruloyl-CoA + Products of ATP breakdown (R05744, EC 6.2.1.34). Catalysed by trans-feruloyl-CoA synthase: RFYW14_03204.
- Itaconate <=> Itaconyl-CoA. ATP + Itaconate + CoA <=> ADP + Orthophosphate + Itaconyl-CoA (R02404, EC 6.2.1.5). Catalysed by succinyl-CoA synthetase alpha subunit: RFYW14_03383; succinyl-CoA synthetase beta subunit: RFYW14_03384.
- Glycerone phosphate <=> Methylglyoxal. Glycerone phosphate <=> Methylglyoxal + Orthophosphate (R01016, EC 4.2.3.3). Catalysed by methylglyoxal synthase: RFYW14_00107.
- 2-Deoxy-5-keto-D-gluconic acid 6-phosphate <=> 2-Deoxy-5-keto-D-gluconic acid. 2-Deoxy-5-keto-D-gluconic acid + ATP <=> 2-Deoxy-5-keto-D-gluconic acid 6-phosphate + ADP (R05661, EC 2.7.1.92). Catalysed by 5-dehydro-2-deoxygluconokinase: RFYW14_03250.
- D-Fructose 6-phosphate <=> D-Fructose 1,6-bisphosphate. Diphosphate + D-Fructose 6-phosphate <=> Orthophosphate + D-Fructose 1,6-bisphosphate (R00764, EC 2.7.1.90). Catalysed by diphosphate-dependent phosphofructokinase: RFYW14_02241.
- D-Ribulose 5-phosphate <=> D-Ribulose. ATP + D-Ribulose <=> ADP + D-Ribulose 5-phosphate (R01526, EC 2.7.1.47). Catalysed by D-ribulokinase: RFYW14_02934.
- GTP <=> GMP. GTP + H2O <=> GMP + Diphosphate (R00426, EC 3.6.1.9). Catalysed by nucleoside triphosphate diphosphatase: RFYW14_01699.
- GTP <=> Guanosine 3'-diphosphate 5'-triphosphate. ATP + GTP <=> AMP + Guanosine 3'-diphosphate 5'-triphosphate (R00429, EC 2.7.6.5). Catalysed by GTP diphosphokinase / guanosine-3',5'-bis(diphosphate) 3'-diphosphatase: RFYW14_01228.
- Guanosine 3'-diphosphate 5'-triphosphate <=> Guanosine 3',5'-bis(diphosphate). Guanosine 3'-diphosphate 5'-triphosphate + H2O <=> Guanosine 3',5'-bis(diphosphate) + Orthophosphate (R03409, EC 3.6.1.11, 3.6.1.40). Catalysed by exopolyphosphatase / guanosine-5'-triphosphate,3'-diphosphate pyrophosphatase: RFYW14_00677, RFYW14_01333.
- Guanosine 3',5'-bis(diphosphate) <=> GDP. Guanosine 3',5'-bis(diphosphate) + H2O <=> GDP + Diphosphate (R00336, EC 3.1.7.2). Catalysed by GTP diphosphokinase / guanosine-3',5'-bis(diphosphate) 3'-diphosphatase: RFYW14_01228.
- GDP <=> GTP. GTP + Pyruvate <=> GDP + Phosphoenolpyruvate (R00430, EC 2.7.1.40). Catalysed by pyruvate kinase: RFYW14_02761.
- GTP <=> 3',5'-Cyclic GMP. GTP <=> 3',5'-Cyclic GMP + Diphosphate (R00434, EC 4.6.1.1). Catalysed by adenylate cyclase: RFYW14_01610.
- Guanine <=> GMP. GMP + Diphosphate <=> Guanine + 5-Phospho-alpha-D-ribose 1-diphosphate (R01229, EC 2.4.2.22, 2.4.2.8). Catalysed by hypoxanthine phosphoribosyltransferase: RFYW14_03314; xanthine phosphoribosyltransferase: RFYW14_01581.
- Xanthine <=> Xanthosine 5'-phosphate. Xanthosine 5'-phosphate + Diphosphate <=> Xanthine + 5-Phospho-alpha-D-ribose 1-diphosphate (R02142, EC 2.4.2.22, 2.4.2.8). Catalysed by hypoxanthine phosphoribosyltransferase: RFYW14_03314; xanthine phosphoribosyltransferase: RFYW14_01581.
- Xanthosine 5'-phosphate <=> Xanthosine. Xanthosine 5'-phosphate + H2O <=> Xanthosine + Orthophosphate (R02719, EC 3.1.3.5). Catalysed by 5'/3'-nucleotidase: RFYW14_01639; 5'-nucleotidase / UDP-sugar diphosphatase: RFYW14_02815.
- Xanthosine <=> Xanthine. Xanthosine + Orthophosphate <=> Xanthine + alpha-D-Ribose 1-phosphate (R02297, EC 2.4.2.1). Catalysed by purine-nucleoside phosphorylase: RFYW14_00126.
- dGTP <=> dGMP. dGTP + H2O <=> dGMP + Diphosphate (R01855, EC 3.6.1.-). Catalysed by XTP/dITP diphosphohydrolase: RFYW14_00282.
- dGTP <=> Deoxyguanosine. dGTP + H2O <=> Deoxyguanosine + Triphosphate (R01856, EC 3.1.5.1). Catalysed by dGTPase: RFYW14_01628.
- Deoxyguanosine <=> dGMP. dGMP + H2O <=> Deoxyguanosine + Orthophosphate (R01968, EC 3.1.3.5, 3.1.3.89). Catalysed by 5'/3'-nucleotidase: RFYW14_01639; 5'-nucleotidase: RFYW14_01246; 5'-nucleotidase / UDP-sugar diphosphatase: RFYW14_02815.
- Deoxyguanosine <=> Guanine. Deoxyguanosine + Orthophosphate <=> Guanine + 2-Deoxy-D-ribose 1-phosphate (R01969, EC 2.4.2.1). Catalysed by purine-nucleoside phosphorylase: RFYW14_00126.
- Dihydrofolate <=> Folate. Dihydrofolate + NAD+ <=> Folate + NADH + H+ (R02235, EC 1.5.1.3). Catalysed by dihydrofolate reductase: RFYW14_02183.
- Folate <=> Tetrahydrofolate. Tetrahydrofolate + 2 NAD+ <=> Folate + 2 NADH + 2 H+ (R00937, EC 1.5.1.3). Catalysed by dihydrofolate reductase: RFYW14_02183.
- Tetrahydrofolate <=> 10-Formyltetrahydrofolate. 10-Formyltetrahydrofolate + H2O <=> Formate + Tetrahydrofolate (R00944, EC 3.5.1.10). Catalysed by formyltetrahydrofolate deformylase: RFYW14_03139.
- Folinic acid <=> 5,10-Methenyltetrahydrofolate. ATP + Folinic acid + H+ <=> ADP + Orthophosphate + 5,10-Methenyltetrahydrofolate (R02301, EC 6.3.3.2). Catalysed by 5-formyltetrahydrofolate cyclo-ligase: RFYW14_02724.
- Tetrahydrofolate <=> 10-Formyltetrahydrofolate. L-Methionyl-tRNA + 10-Formyltetrahydrofolate <=> Tetrahydrofolate + N-Formylmethionyl-tRNA (R03940, EC 2.1.2.9). Catalysed by methionyl-tRNA formyltransferase: RFYW14_00320.
- Tetrahydrofolate <=> 5,10-Methenyltetrahydrofolate. 5'-Phosphoribosylglycinamide + 5,10-Methenyltetrahydrofolate + H2O <=> 5'-Phosphoribosyl-N-formylglycinamide + Tetrahydrofolate (R04326, EC 2.1.2.2). Catalysed by phosphoribosylglycinamide formyltransferase 1: RFYW14_01328.
- Folate <=> Tetrahydrofolate. Tetrahydrofolate + 2 NADP+ <=> Folate + 2 NADPH + 2 H+ (R00940, EC 1.5.1.3). Catalysed by dihydrofolate reductase: RFYW14_02183.
- Dihydrofolate <=> Folate. Dihydrofolate + NADP+ <=> Folate + NADPH + H+ (R02236, EC 1.5.1.3). Catalysed by dihydrofolate reductase: RFYW14_02183.
- L-Methionine <=> Methanethiol. O-Acetyl-L-homoserine + Methanethiol <=> L-Methionine + Acetate (R00651, EC 2.5.1.49). Catalysed by O-acetylhomoserine (thiol)-lyase: RFYW14_01415.
- Thiosulfate <=> Sulfite. Thiosulfate + Cyanide ion <=> Sulfite + Thiocyanate (R01931, EC 2.8.1.1). Catalysed by thiosulfate/3-mercaptopyruvate sulfurtransferase: RFYW14_01604.
- AMP <=> Adenine. AMP + H2O <=> Adenine + D-Ribose 5-phosphate (R00182, EC 3.2.2.4). Catalysed by AMP nucleosidase: RFYW14_01143.
- Adenosine <=> Adenine. Adenosine + Orthophosphate <=> Adenine + alpha-D-Ribose 1-phosphate (R01561, EC 2.4.2.1). Catalysed by purine-nucleoside phosphorylase: RFYW14_00126; purine-nucleoside/S-methyl-5'-thioadenosine phosphorylase / adenosine deaminase: RFYW14_02359.
- AMP <=> Adenine. AMP + Diphosphate <=> Adenine + 5-Phospho-alpha-D-ribose 1-diphosphate (R00190, EC 2.4.2.7). Catalysed by adenine phosphoribosyltransferase: RFYW14_02376.
- ATP <=> AMP. ATP + H2O <=> AMP + Diphosphate (R00087, EC 3.6.1.9). Catalysed by nucleoside triphosphate diphosphatase: RFYW14_01699.
- ATP <=> 3',5'-Cyclic AMP. ATP <=> 3',5'-Cyclic AMP + Diphosphate (R00089, EC 4.6.1.1). Catalysed by adenylate cyclase: RFYW14_01610.
- dATP <=> dADP. dATP + Pyruvate <=> dADP + Phosphoenolpyruvate (R01138, EC 2.7.1.40). Catalysed by pyruvate kinase: RFYW14_02761.
- dADP <=> dAMP. ATP + dAMP <=> ADP + dADP (R01547, EC 2.7.4.3). Catalysed by adenylate kinase: RFYW14_01559.
- dAMP <=> Deoxyadenosine. dAMP + H2O <=> Deoxyadenosine + Orthophosphate (R02088, EC 3.1.3.5, 3.1.3.89). Catalysed by 5'/3'-nucleotidase: RFYW14_01639; 5'-nucleotidase: RFYW14_01246; 5'-nucleotidase / UDP-sugar diphosphatase: RFYW14_02815.
- Deoxyadenosine <=> Deoxyinosine. Deoxyadenosine + H2O <=> Deoxyinosine + Ammonia (R02556, EC 3.5.4.4). Catalysed by adenosine deaminase: RFYW14_00131.
- Deoxyadenosine <=> Adenine. Deoxyadenosine + Orthophosphate <=> Adenine + 2-Deoxy-D-ribose 1-phosphate (R02557, EC 2.4.2.1). Catalysed by purine-nucleoside phosphorylase: RFYW14_00126.
- Cob(I)yrinate a,c diamide <=> Adenosyl cobyrinate a,c diamide. Cob(I)yrinate a,c diamide + ATP <=> Adenosyl cobyrinate a,c diamide + Triphosphate (R05220, EC 2.5.1.17). Catalysed by cob(I)alamin adenosyltransferase: RFYW14_03303; cob(I)alamin adenosyltransferase: RFYW14_03149.
- 1-(5'-Phosphoribosyl)-5-amino-4-imidazolecarboxamide <=> 5-Amino-4-imidazolecarboxyamide. 1-(5'-Phosphoribosyl)-5-amino-4-imidazolecarboxamide + Diphosphate <=> 5-Amino-4-imidazolecarboxyamide + 5-Phospho-alpha-D-ribose 1-diphosphate (R04378, EC 2.4.2.7). Catalysed by adenine phosphoribosyltransferase: RFYW14_02376.
- Hypoxanthine <=> Adenine. Adenine + H2O <=> Hypoxanthine + Ammonia (R01244, EC 3.5.4.2). Catalysed by adenine deaminase: RFYW14_02445.
- Hypoxanthine <=> Deoxyinosine. Deoxyinosine + Orthophosphate <=> Hypoxanthine + 2-Deoxy-D-ribose 1-phosphate (R02748, EC 2.4.2.1). Catalysed by purine-nucleoside phosphorylase: RFYW14_00126.
- IMP <=> Hypoxanthine. IMP + Diphosphate <=> Hypoxanthine + 5-Phospho-alpha-D-ribose 1-diphosphate (R01132, EC 2.4.2.8). Catalysed by hypoxanthine phosphoribosyltransferase: RFYW14_03314.
- Dimethylallyl diphosphate <=> tRNA containing 6-isopentenyladenosine. Dimethylallyl diphosphate + tRNA adenine <=> Diphosphate + tRNA containing 6-isopentenyladenosine (R01122, EC 2.5.1.75). Catalysed by tRNA dimethylallyltransferase: RFYW14_02177.
- 3-Methyl-2-oxobutanoic acid <=> [Dihydrolipoyllysine-residue (2-methylpropanoyl)transferase] S-(2-methylpropanoyl)dihydrolipoyllysine. 3-Methyl-2-oxobutanoic acid + Enzyme N6-(lipoyl)lysine <=> [Dihydrolipoyllysine-residue (2-methylpropanoyl)transferase] S-(2-methylpropanoyl)dihydrolipoyllysine + CO2 (R01701, EC 1.2.4.4). Catalysed by 2-oxoisovalerate dehydrogenase E1 component subunit alpha: RFYW14_02641; 2-oxoisovalerate dehydrogenase E1 component subunit beta: RFYW14_02640.
- 2-Oxobutanoate <=> 2-(alpha-Hydroxypropyl)thiamine diphosphate. 2-Oxobutanoate + Thiamin diphosphate <=> 2-(alpha-Hydroxypropyl)thiamine diphosphate + CO2 (R10996, EC 1.2.4.4). Catalysed by 2-oxoisovalerate dehydrogenase E1 component subunit alpha: RFYW14_02641; 2-oxoisovalerate dehydrogenase E1 component subunit beta: RFYW14_02640.
- 2-(alpha-Hydroxypropyl)thiamine diphosphate <=> Enzyme N6-(S-propyldihydrolipoyl)lysine. 2-(alpha-Hydroxypropyl)thiamine diphosphate + Enzyme N6-(lipoyl)lysine <=> Enzyme N6-(S-propyldihydrolipoyl)lysine + Thiamin diphosphate (R10997, EC 1.2.4.4). Catalysed by 2-oxoisovalerate dehydrogenase E1 component subunit alpha: RFYW14_02641; 2-oxoisovalerate dehydrogenase E1 component subunit beta: RFYW14_02640.
- (S)-3-Methyl-2-oxopentanoic acid <=> [Dihydrolipoyllysine-residue (2-methylpropanoyl)transferase] S-(2-methylbutanoyl)dihydrolipoyllysine. (S)-3-Methyl-2-oxopentanoic acid + Enzyme N6-(lipoyl)lysine <=> [Dihydrolipoyllysine-residue (2-methylpropanoyl)transferase] S-(2-methylbutanoyl)dihydrolipoyllysine + CO2 (R04225, EC 1.2.4.4). Catalysed by 2-oxoisovalerate dehydrogenase E1 component subunit alpha: RFYW14_02641; 2-oxoisovalerate dehydrogenase E1 component subunit beta: RFYW14_02640.
- (S)-2-Methylbutanoyl-CoA <=> [Dihydrolipoyllysine-residue (2-methylpropanoyl)transferase] S-(2-methylbutanoyl)dihydrolipoyllysine. (S)-2-Methylbutanoyl-CoA + Enzyme N6-(dihydrolipoyl)lysine <=> CoA + [Dihydrolipoyllysine-residue (2-methylpropanoyl)transferase] S-(2-methylbutanoyl)dihydrolipoyllysine (R03174, EC 2.3.1.168). Catalysed by 2-oxoisovalerate dehydrogenase E2 component (dihydrolipoyl transacylase): RFYW14_02639.
- alpha-D-Glucose <=> D-Fructose (R00878, EC 5.3.1.5). Catalysed by xylose isomerase: xylA (RFYW14_02911).
- D-Fructose <=> D-Fructose 6-phosphate. ATP + D-Fructose <=> ADP + D-Fructose 6-phosphate (R00760, EC 2.7.1.4). Catalysed by fructokinase: RFYW14_00340.
- D-Fructose 1-phosphate <=> Glycerone phosphate. D-Fructose 1-phosphate <=> Glycerone phosphate + D-Glyceraldehyde (R02568, EC 4.1.2.13). Catalysed by fructose-bisphosphate aldolase, class I: RFYW14_02738.
- D-Mannose <=> D-Mannose 6-phosphate. Protein N(pi)-phospho-L-histidine + D-Mannose <=> Protein histidine + D-Mannose 6-phosphate (R02630, EC 2.7.1.191). Catalysed by mannose PTS system EIIA component: RFYW14_03745.
- alpha-D-Glucose <=> beta-D-Glucose (R01602, EC 5.1.3.3). Catalysed by aldose 1-epimerase: RFYW14_03477.
- beta-D-Glucose <=> beta-D-Glucose 6-phosphate. ATP + beta-D-Glucose <=> ADP + beta-D-Glucose 6-phosphate (R01600, EC 2.7.1.2). Catalysed by glucokinase: RFYW14_00106.
- alpha-D-Glucose <=> Dextrin. Dextrin + H2O <=> D-Glucose + Dextrin (R01791, EC 3.2.1.10). Catalysed by oligo-1,6-glucosidase: RFYW14_03653.
- CTP <=> CMP. CTP + H2O <=> CMP + Diphosphate (R00515, EC 3.6.1.9). Catalysed by nucleoside triphosphate diphosphatase: RFYW14_01699.
- CMP <=> Cytidine. CMP + H2O <=> Cytidine + Orthophosphate (R00511, EC 3.1.3.5). Catalysed by 5'/3'-nucleotidase: RFYW14_01639; 5'-nucleotidase / UDP-sugar diphosphatase: RFYW14_02815.
- Cytidine <=> Uridine. Cytidine + H2O <=> Uridine + Ammonia (R01878, EC 3.5.4.5). Catalysed by cytidine deaminase: RFYW14_00125.
- Uracil <=> Pseudouridine 5'-phosphate. Uracil + D-Ribose 5-phosphate <=> Pseudouridine 5'-phosphate + H2O (R01055, EC 4.2.1.70). Catalysed by pseudouridylate synthase: RFYW14_01970.
- CDP <=> CMP. ATP + CMP <=> ADP + CDP (R00512, EC 2.7.4.25). Catalysed by CMP/dCMP kinase: RFYW14_00043.
- dCTP <=> dUTP. dCTP + H2O <=> dUTP + Ammonia (R02325, EC 3.5.4.13). Catalysed by dCTP deaminase: RFYW14_00364.
- dUDP <=> dUMP. ATP + dUMP <=> ADP + dUDP (R02098, EC 2.7.4.9). Catalysed by dTMP kinase: RFYW14_01843.
- L-Lysine <=> (3S)-3,6-Diaminohexanoate (R00461, EC 5.4.3.2). Catalysed by lysine 2,3-aminomutase: RFYW14_03138.
- D-Lysine <=> 6-Amino-2-oxohexanoate. D-Lysine + 2-Oxo acid <=> 6-Amino-2-oxohexanoate + D-Amino acid (R02851, EC 2.6.1.21). Catalysed by D-alanine transaminase: RFYW14_01693.
- L-Serine <=> Dehydroalanine. L-Serine <=> Dehydroalanine + H2O (R00590, EC 4.3.1.17). Catalysed by L-serine dehydratase: RFYW14_01792.
- L-Serine <=> 5,10-Methylenetetrahydromethanopterin. L-Serine + 5,6,7,8-Tetrahydromethanopterin <=> 5,10-Methylenetetrahydromethanopterin + Glycine + H2O (R09099, EC 2.1.2.1). Catalysed by glycine hydroxymethyltransferase: glyA.
- D-Glycerate <=> 2-Hydroxy-3-oxopropanoate. D-Glycerate + NAD+ <=> 2-Hydroxy-3-oxopropanoate + NADH + H+ (R01745, EC 1.1.1.60). Catalysed by 2-hydroxy-3-oxopropionate reductase: RFYW14_03603.
- D-Glycerate <=> 2-Hydroxy-3-oxopropanoate. D-Glycerate + NADP+ <=> 2-Hydroxy-3-oxopropanoate + NADPH + H+ (R01747, EC 1.1.1.60). Catalysed by 2-hydroxy-3-oxopropionate reductase: RFYW14_03603.
